Path2Models BMID000000140720: Aflatoxin biosynthesis
Organism: Mycobacterium bovis (strain BCG / Pasteur 1173P2)
1 reaction and 3 genes.
The model assigns no subsystems; reactions are grouped by the KEGG pathway of their KEGG reaction, so a group may be only a fragment of its pathway. Arrows are two-way because the pipeline did not curate directions.

- H(+) + malonyl-CoA(5-) + ADP + phosphate <=> acetyl-CoA(4-) + ATP + bicarbonate in the intracellular. Acetyl-CoA:carbon-dioxide ligase (ADP-forming) (EC 6.4.1.2), encoded by BCG_0956c or BCG_2521c or BCG_3314.

Genes: BCG_0956c, BCG_2521c, BCG_3314